One subsystem of Generated by homology with MetaCyc database (JunGeng/Microbiota-D3), a genome-scale metabolic model of Dorea formicigenerans ATCC 27755: 4 reactions and 3 genes.

reaction | equation | compartment | EC | gene rule | PMID
adenosine phosphorylase | adenosine + phosphate ⇌ adenine + alpha-D-ribose-1-phosphate | system | 2.4.2.1 | deoD [WP_005331146.1] | -
inosine phosphorylase | inosine + phosphate ⇌ hypoxanthine + alpha-D-ribose-1-phosphate | system | 2.4.2.1 | deoD [WP_005331146.1] | 11337031
hypoxanthine phosphoribosyltransferase | hypoxanthine + 5-phospho-alpha-D-ribose 1-diphosphate → IMP + diphosphate | system | 2.4.2.8 | hpt [WP_005337320.1] | -
adenosine deaminase | adenosine + H+ + H2O → ammonium + inosine | system | 3.5.4.4 | add [WP_005335574.1] | -

Subsystem: adenine and adenosine salvage III